Transport reactions in Homo sapiens (part 20 of 22)
Subsystem of Generic genome-scale metabolic model of Homo sapiens (QuantitativeBiology/ai-hackathon-humangem), a genome-scale metabolic model of Homo sapiens. It holds 4018 reactions and 538 genes.

3492. transport of 2-oxobutyrate (cytosol to mitochondria)
   2-oxobutyrate [cytosol] + H+ [cytosol] → 2-oxobutyrate [mitochondria] + H+ [mitochondria]
   Genes: SLC16A8 or SLC16A6 or SLC16A7 or SLC16A3 or SLC16A1 or SLC16A4 or SLC16A5
   Evidence: PMID 12107270, 12739169, 12829793, 17245649, 18375207, 8476015, 8557697, 9786900

3493. transport of 2-oxobutyrate (cytosol to mitochondria)
   2-oxobutyrate [mitochondria] + H+ [inner mitochondria] → 2-oxobutyrate [cytosol] + H+ [mitochondria]
   Genes: SLC16A8 or SLC16A6 or SLC16A7 or SLC16A3 or SLC16A1 or SLC16A4 or SLC16A5
   Evidence: PMID 17603022, 6240978, 7876265

3494. Transport by ABCg2 into Extracellular Space, EC 7.6.2.2
   ATP [cytosol] + H2O [cytosol] + protoporphyrin [cytosol] → ADP [cytosol] + H+ [cytosol] + Pi [cytosol] + protoporphyrin [extracellular]
   Genes: ABCG2
   Evidence: PMID 20705604

3495. Tyraminium Proton Symport, Cytosol, EC 7.6.2.2
   H+ [cytosol] + tyramine [cytosol] ⇌ H+ [extracellular] + tyramine [extracellular]
   Genes: SLC29A4
   Evidence: PMID 16099839

3496. Tyraminium Transport, Cytosol, EC 7.6.2.2
   tyramine [cytosol] ⇌ tyramine [extracellular]
   Genes: SLC22A2 or SLC22A3 or SLC22A1
   Evidence: PMID 16722235

3497. Tryptaminium Transport, Cytosol
   H+ [cytosol] + tryptamine [cytosol] ⇌ H+ [extracellular] + tryptamine [extracellular]
   Genes: SLC29A4
   Evidence: PMID 16099839, 22396231

3498. Transport in via Sodium Symport into Extracellular Space
   Na+ [extracellular] + selenomethionine [extracellular] → Na+ [cytosol] + selenomethionine [cytosol]
   Genes: (CLTRN and SLC6A19) or (ACE2 and SLC6A19) or SLC38A1 or SLC38A2 or SLC22A5
   Evidence: PMID 2723818

3499. Assumed Passive Diffusion into Extracellular Space
   selenomethionine [extracellular] ⇌ selenomethionine [cytosol]

3500. Transport (ATP-Dependent) into Extracellular Space
   5(S)-HEPE [cytosol] + ATP [cytosol] + H2O [cytosol] → 5(S)-HEPE [extracellular] + ADP [cytosol] + H+ [cytosol] + Pi [cytosol]
   Genes: ABCC1 or ABCC4
   Evidence: PMID 18353444, 23945567

3501. Transport (ATP-Dependent) into Extracellular Space, EC 7.6.2.2
   5,15-DiHETE [cytosol] + ATP [cytosol] + H2O [cytosol] → 5,15-DiHETE [extracellular] + ADP [cytosol] + H+ [cytosol] + Pi [cytosol]
   Genes: ABCC1 or ABCC4
   Evidence: PMID 18353444, 23945567

3502. Transport (ATP-Dependent) into Extracellular Space
   15-deoxy-prostaglandin J2 [cytosol] + ATP [cytosol] + H2O [cytosol] → 15-deoxy-prostaglandin J2 [extracellular] + ADP [cytosol] + H+ [cytosol] + Pi [cytosol]
   Genes: ABCC1 or ABCC4
   Evidence: PMID 12835412, 18353444

3503. Transport (ATP-Dependent) into Extracellular Space, EC 7.6.2.2
   11-dehydro-thromboxane B2 [cytosol] + ATP [cytosol] + H2O [cytosol] → 11-dehydro-thromboxane B2 [extracellular] + ADP [cytosol] + H+ [cytosol] + Pi [cytosol]
   Genes: ABCC1 or ABCC4
   Evidence: PMID 12835412, 18353444

3504. Transport by Ent1/Ent2 into Extracellular Space
   quinonoid dihydrobiopterin [extracellular] ⇌ quinonoid dihydrobiopterin [cytosol]
   Evidence: PMID 20956085

3505. Export Mediated by ATP Binding Cassette (ABC) Transporters, EC 7.6.2.2
   ATP [cytosol] + H2O [cytosol] + sphingosine-1-phosphate [cytosol] → ADP [cytosol] + H+ [cytosol] + Pi [cytosol] + sphingosine-1-phosphate [extracellular]
   Genes: ABCC1 or ABCA1

3506. Facilitated Diffusion Through Uniport Octs Transporters into Extracellular Space
   1,3-diaminopropane [cytosol] ⇌ 1,3-diaminopropane [extracellular]
   Genes: SLC22A2 or SLC22A3 or SLC22A1
   Evidence: PMID 23458604, 21128598

3507. (3, 4-Dihydroxyphenyl)Acetate (Dopac) Transport, Cytosol
   3,4-dihydroxyphenylacetate [cytosol] ⇌ 3,4-dihydroxyphenylacetate [extracellular]
   Genes: SLC22A8 or SLC22A6
   Evidence: PMID 14737013

3508. 3, 4-Dihydroxymandelate Transport, Cytosol
   3,4-dihydroxymandelate [cytosol] ⇌ 3,4-dihydroxymandelate [extracellular]
   Genes: SLC22A8 or SLC22A6
   Evidence: PMID 14737013

3509. 5-Methoxytryptophol Transport, Cytosol
   5-methoxytryptophol [cytosol] ⇌ 5-methoxytryptophol [extracellular]
   Genes: SLC22A8 or SLC22A6
   Evidence: PMID 14737013

3510. Transport of Isobutyrylglycine into Cytosol
   isobutyrylglycine [mitochondria] → isobutyrylglycine [cytosol]
   Evidence: PMID 20836999

3511. Transport of Isobutyrylglycine into Extracellular Space, EC 3.1.2.2
   isobutyrylglycine [cytosol] → isobutyrylglycine [extracellular]
   Evidence: PMID 20836999

3512. Transport of N-Acetyl-L-Cysteine into Cytosol
   N-acetyl-L-cysteine [mitochondria] ⇌ N-acetyl-L-cysteine [cytosol]

3513. Transport of N-Acetyl-L-Cysteine into Extracellular Space
   N-acetyl-L-cysteine [cytosol] ⇌ N-acetyl-L-cysteine [extracellular]

3514. Transport of Trans-4-Coumarate, Mitochondrial
   4-coumarate [mitochondria] ⇌ 4-coumarate [cytosol]

3515. Transport of 4-Hydroxybenzoate, Extracellular Space
   4-hydroxybenzoate [cytosol] → 4-hydroxybenzoate [extracellular]

3516. Transport of Succinic Semialdehyde, Mitochondrial
   succinate semialdehyde [mitochondria] ⇌ succinate semialdehyde [cytosol]

3517. Transport of Succinic Semialdehyde, Extracellular Space, EC 3.1.2.2
   succinate semialdehyde [cytosol] ⇌ succinate semialdehyde [extracellular]

3518. Transport of 15(R)-HEPE, Endoplasmatic Reticulum, Active Transport
   15(R)-HEPE [endoplasmic reticulum] + ATP [endoplasmic reticulum] + H2O [endoplasmic reticulum] → 15(R)-HEPE [cytosol] + ADP [endoplasmic reticulum] + H+ [endoplasmic reticulum] + Pi [endoplasmic reticulum]
   Evidence: PMID 24653705, 9831619, 5555776, 23104810

3519. Transport of 15(R)-HEPE, Extracellular Space, Active Transport, EC 3.1.2.2
   15(R)-HEPE [cytosol] + ATP [cytosol] + H2O [cytosol] → 15(R)-HEPE [extracellular] + ADP [cytosol] + H+ [cytosol] + Pi [cytosol]
   Evidence: PMID 24653705, 9831619, 5555776, 23104810

3520. Transport of Succinic Semialdehyde, Mitochondrial
   ecgonine-methyl ester [endoplasmic reticulum] ⇌ ecgonine-methyl ester [cytosol]

3521. Transport of Succinic Semialdehyde, Extracellular Space
   ecgonine-methyl ester [cytosol] ⇌ ecgonine-methyl ester [extracellular]

3522. transport of 12-hydroxy-arachidonate (cytosol to endoplasmic reticulum)
   12-hydroxy-arachidonate [endoplasmic reticulum] + ATP [endoplasmic reticulum] + H2O [endoplasmic reticulum] → 12-hydroxy-arachidonate [cytosol] + ADP [endoplasmic reticulum] + H+ [endoplasmic reticulum] + Pi [endoplasmic reticulum]
   Evidence: PMID 9831619, 5555776, 23104810

3523. Transport of 12 Hydroxy Arachidonic Acid, Extracellular Space, Active Transport
   12-hydroxy-arachidonate [cytosol] + ATP [cytosol] + H2O [cytosol] → 12-hydroxy-arachidonate [extracellular] + ADP [cytosol] + H+ [cytosol] + Pi [cytosol]
   Evidence: PMID 9831619, 5555776, 23104810

3524. transport of 18-hydroxy-arachidonate (cytosol to endoplasmic reticulum)
   18-hydroxy-arachidonate [endoplasmic reticulum] + ATP [endoplasmic reticulum] + H2O [endoplasmic reticulum] → 18-hydroxy-arachidonate [cytosol] + ADP [endoplasmic reticulum] + H+ [endoplasmic reticulum] + Pi [endoplasmic reticulum]
   Evidence: PMID 9831619, 5555776, 23104810

3525. Transport of 18 Hydroxy Arachidonic Acid, Extracellular Space, Active Transport
   18-hydroxy-arachidonate [cytosol] + ATP [cytosol] + H2O [cytosol] → 18-hydroxy-arachidonate [extracellular] + ADP [cytosol] + H+ [cytosol] + Pi [cytosol]
   Evidence: PMID 9831619, 5555776, 23104810

3526. Transport of Squalene, Endoplasmatic Reticulum, within Chylomicron
   squalene [endoplasmic reticulum] → squalene [cytosol]
   Evidence: PMID 10998465

3527. Transport of Squalene, Extracellular Space, within Chylomicron
   squalene [cytosol] → squalene [extracellular]
   Evidence: PMID 10998465

3528. Transport of 5-Guanidino-2-Oxopentanoic Acid, Peroxisomal
   5-guanidino-2-oxopentanoate [peroxisome] ⇌ 5-guanidino-2-oxopentanoate [cytosol]
   Genes: PXMP2
   Evidence: PMID 19352492
   Note: PXMP2 forms a non-selective pore in the peroxisomal membrane; Pxmp2-/- mice keep part of this permeability (PMID:19352492)

3529. Transport of 5-Guanidino-2-Oxopentanoic Acid, Extracellular
   5-guanidino-2-oxopentanoate [cytosol] ⇌ 5-guanidino-2-oxopentanoate [extracellular]

3530. Transport of 3Beta-Hydroxyandrost-5-En-17-One
   ATP [cytosol] + dehydroepiandrosterone [cytosol] + H2O [cytosol] → ADP [cytosol] + dehydroepiandrosterone [extracellular] + H+ [cytosol] + Pi [cytosol]
   Evidence: PMID 15448171

3531. Transport of 16Alpha-Hydroxydehydroepiandrosterone, Endoplasmatic Reticulum
   16alpha-hydroxydehydroepiandrosterone [endoplasmic reticulum] + ATP [cytosol] + H2O [cytosol] → 16alpha-hydroxydehydroepiandrosterone [cytosol] + ADP [cytosol] + H+ [cytosol] + Pi [cytosol]
   Evidence: PMID 15290871

3532. Transport of 16Alpha-Hydroxydehydroepiandrosterone, Extracellular
   16alpha-hydroxydehydroepiandrosterone [cytosol] + ATP [cytosol] + H2O [cytosol] → 16alpha-hydroxydehydroepiandrosterone [extracellular] + ADP [cytosol] + H+ [cytosol] + Pi [cytosol]
   Genes: ABCB1
   Evidence: PMID 15290871

3533. Transport of 5Alpha-Androstane-3, 17-Dione, Endoplasmatic Reticulum
   5alpha-androstane-3,17-dione [endoplasmic reticulum] + ATP [cytosol] + H2O [cytosol] → 5alpha-androstane-3,17-dione [cytosol] + ADP [cytosol] + H+ [cytosol] + Pi [cytosol]
   Evidence: PMID 15290871

3534. Transport of 5Alpha-Androstane-3, 17-Dione, Extracellular
   5alpha-androstane-3,17-dione [cytosol] + ATP [cytosol] + H2O [cytosol] → 5alpha-androstane-3,17-dione [extracellular] + ADP [cytosol] + H+ [cytosol] + Pi [cytosol]
   Genes: ABCB1
   Evidence: PMID 15290871

3535. Transport of Estrone, Extracellular
   ATP [cytosol] + estrone [cytosol] + H2O [cytosol] → ADP [cytosol] + estrone [extracellular] + H+ [cytosol] + Pi [cytosol]
   Evidence: PMID 15290871, 11105986

3536. Transport of 2-Hydroxyestrone, Extracellular
   2-hydroxyestrone [cytosol] + ATP [cytosol] + H2O [cytosol] → 2-hydroxyestrone [extracellular] + ADP [cytosol] + H+ [cytosol] + Pi [cytosol]
   Evidence: PMID 15290871, 11105986

3537. transport of cholesterol-ester-palm (cytosol to endoplasmic reticulum)
   cholesterol-ester-palm [endoplasmic reticulum] → cholesterol-ester-palm [cytosol]
   Evidence: PMID 10998465

3538. Transport of Cholesterol-Ester-Palm, Extracellular Space, within Lipoproteins
   cholesterol-ester-palm [cytosol] → cholesterol-ester-palm [extracellular]
   Evidence: PMID 10998465

3539. transport of 24-hydroxycholesterol (cytosol to endoplasmic reticulum)
   24-hydroxycholesterol [endoplasmic reticulum] → 24-hydroxycholesterol [cytosol]
   Evidence: PMID 10998465

3540. transport of 24-hydroxycholesterol (cytosol to extracellular)
   24-hydroxycholesterol [cytosol] → 24-hydroxycholesterol [extracellular]
   Evidence: PMID 10998465

3541. Transport of 26-Hydroxycholesterol, Extracellular Space, within Lipoproteins
   26-hydroxycholesterol [cytosol] → 26-hydroxycholesterol [extracellular]
   Evidence: PMID 10998465

3542. Transport of 25-Hydroxycholesterol, Endoplasmatic Reticulum, within Lipoproteins
   25-hydroxycholesterol [endoplasmic reticulum] → 25-hydroxycholesterol [cytosol]
   Evidence: PMID 10998465

3543. Transport of 25-Hydroxycholesterol, Extracellular Space, within Lipoproteins
   25-hydroxycholesterol [cytosol] → 25-hydroxycholesterol [extracellular]
   Evidence: PMID 10998465

3544. Transport of Desmosterol, Endoplasmatic Reticulum, within Lipoproteins
   desmosterol [endoplasmic reticulum] → desmosterol [cytosol]
   Evidence: PMID 10998465

3545. Transport of Desmosterol, Extracellular Space, within Lipoproteins
   desmosterol [cytosol] → desmosterol [extracellular]
   Evidence: PMID 10998465

3546. Transport of 3-Iodo-L-Tyrosine
   3-iodo-L-tyrosine [cytosol] + Na+ [extracellular] ⇌ 3-iodo-L-tyrosine [extracellular] + Na+ [cytosol]

3547. Transport of 3, 5-Diiodo-L-Tyrosine
   3,5-diiodo-L-tyrosine [cytosol] + Na+ [extracellular] ⇌ 3,5-diiodo-L-tyrosine [extracellular] + Na+ [cytosol]

3548. Transport of 13-Cis-Retinoate
   13-cis-retinoate [cytosol] ⇌ 13-cis-retinoate [extracellular]

3549. Transport of 9-Cis-Retinoate
   9-cis-retinoate [cytosol] ⇌ 9-cis-retinoate [extracellular]

3550. 2, 5-Dihydroxybenzoate Diffusion, Cytosol
   2,5-dihydroxybenzoate [cytosol] ⇌ 2,5-dihydroxybenzoate [extracellular]

3551. Formyl-N-Acetyl-5-Methoxykynurenamine Diffusion, Cytosol
   formyl-N-acetyl-5-methoxykynurenamine [cytosol] ⇌ formyl-N-acetyl-5-methoxykynurenamine [extracellular]

3552. Peroxynitrite Diffusion, Cytosol
   peroxynitrite [cytosol] ⇌ peroxynitrite [extracellular]
   Evidence: PMID 19267456

3553. Transport of HomocysteineThiolactone
   homocysteine-thiolactone [cytosol] ⇌ homocysteine-thiolactone [extracellular]
   Evidence: PMID 22406444

3554. Transport (ATP-Dependent) into Extracellular Space
   ATP [cytosol] + gamma-glutamyl-cysteine [cytosol] + H2O [cytosol] → ADP [cytosol] + gamma-glutamyl-cysteine [extracellular] + H+ [cytosol] + Pi [cytosol]
   Evidence: PMID 12897433

3555. Melatonin Diffusion, Cytosol
   melatonin [cytosol] → melatonin [extracellular]
   Evidence: PMID 15649735

3556. 6-Hydroxymelatonin Diffusion, Cytosol
   6-hydroxymelatonin [cytosol] → 6-hydroxymelatonin [extracellular]

3557. Assumed Passive Diffusion into Extracellular Space
   picolinic acid [cytosol] ⇌ picolinic acid [extracellular]

3558. Assumed Passive Diffusion into Extracellular Space
   uroporphyrin I [cytosol] ⇌ uroporphyrin I [extracellular]

3559. Assumed Passive Diffusion into Extracellular Space
   porphobilinogen [cytosol] ⇌ porphobilinogen [extracellular]

3560. Assumed Passive Diffusion into Extracellular Space
   propane-1,2-diol [cytosol] ⇌ propane-1,2-diol [extracellular]

3561. Assumed Passive Diffusion into Extracellular Space
   S-adenosylmethioninamine [cytosol] ⇌ S-adenosylmethioninamine [extracellular]
   Evidence: PMID 12031851

3562. Assumed Passive Diffusion into Extracellular Space
   L-xylulose [cytosol] ⇌ L-xylulose [extracellular]

3563. Assumed Passive Diffusion into Extracellular Space
   D-xylulose [cytosol] ⇌ D-xylulose [extracellular]

3564. Assumed Passive Diffusion into Extracellular Space
   D-gluconic acid [cytosol] ⇌ D-gluconic acid [extracellular]

3565. Assumed Passive Diffusion into Extracellular Space
   malonic-dialdehyde [cytosol] ⇌ malonic-dialdehyde [extracellular]
   Evidence: PMID 7132582

3566. Assumed Passive Diffusion into Extracellular Space
   Methanethiol [cytosol] ⇌ Methanethiol [extracellular]

3567. Assumed Passive Diffusion into Extracellular Space
   imidazole-4-acetate [extracellular] ⇌ imidazole-4-acetate [cytosol]

3568. Passive Diffusion into Extracellular Space
   sphinganine [extracellular] ⇌ sphinganine [cytosol]
   Evidence: PMID 16009329, 25133174

3569. transport of sphinganine (cytosol to endoplasmic reticulum)
   sphinganine [cytosol] ⇌ sphinganine [endoplasmic reticulum]

3570. transport of sphinganine (cytosol to nucleus)
   sphinganine [cytosol] ⇌ sphinganine [nucleus]
   Evidence: PMID 29937227, 32530796
   Note: Lipid with no transporter: the outer nuclear membrane is continuous with the ER and joins the inner nuclear membrane at the nuclear pores, so the lipid reaches the nuclear envelope and inner nuclear membrane by lateral diffusion in this continuous membrane (PMID:29937227, PMID:32530796).

3571. Sphinganine Intracellular Transport
   sphinganine [cytosol] ⇌ sphinganine [Golgi apparatus]

3572. Assumed Passive Diffusion into Extracellular Space
   2-arachidonoylglycerol [cytosol] ⇌ 2-arachidonoylglycerol [extracellular]
   Evidence: PMID 16808043, 25817877

3573. Transport (ATP-Dependent) into Extracellular Space
   12,13-hydroxyoctadec-9(z)-enoate [cytosol] + ATP [cytosol] + H2O [cytosol] → 12,13-hydroxyoctadec-9(z)-enoate [extracellular] + ADP [cytosol] + H+ [cytosol] + Pi [cytosol]
   Evidence: PMID 9831619, 5555776, 23104810

3574. Transport (ATP-Dependent) into Extracellular Space
   9,10-hydroxyoctadec-12(Z)-enoate [cytosol] + ATP [cytosol] + H2O [cytosol] → 9,10-hydroxyoctadec-12(Z)-enoate [extracellular] + ADP [cytosol] + H+ [cytosol] + Pi [cytosol]
   Evidence: PMID 9831619, 5555776, 23104810

3575. Transport to Extracellular Space
   fructose-1,6-bisphosphate [cytosol] ⇌ fructose-1,6-bisphosphate [extracellular]

3576. Transport of Cocaine
   cocaine [extracellular] ⇌ cocaine [cytosol]

3577. Transport of Cocaine, Endoplasmic Reticulum
   cocaine [cytosol] ⇌ cocaine [endoplasmic reticulum]

3578. Transport of 5-Amino-2-Oxopentanoic Acid, Peroxisome
   5-amino-2-oxopentanoic acid [peroxisome] ⇌ 5-amino-2-oxopentanoic acid [cytosol]
   Genes: PXMP2
   Evidence: PMID 19352492
   Note: PXMP2 forms a non-selective pore in the peroxisomal membrane; Pxmp2-/- mice keep part of this permeability (PMID:19352492)

3579. Transport of 5-Amino-2-Oxopentanoic Acid, Extracellular
   5-amino-2-oxopentanoic acid [cytosol] ⇌ 5-amino-2-oxopentanoic acid [extracellular]

3580. Transport of Lanosterol, Endoplasmic Reticulum
   lanosterol [endoplasmic reticulum] → lanosterol [cytosol]

3581. Transport of Lanosterol
   lanosterol [cytosol] → lanosterol [extracellular]
   Evidence: PMID 10998465

3582. Transport of Apo B, Extracellular
   apoB100 [cytosol] ⇌ apoB100 [extracellular]

3583. Transport of Apo C1, Extracellular
   apoC1 [cytosol] ⇌ apoC1 [extracellular]

3584. Transport of Apo C2, Extracellular
   apoC2 [cytosol] ⇌ apoC2 [extracellular]

3585. Transport of Apo C3, Extracellular
   apoC3 [cytosol] ⇌ apoC3 [extracellular]

3586. Transport of Apo E, Extracellular
   apoE [cytosol] ⇌ apoE [extracellular]

3587. Dopamine 4-0-Sulfate Transport (Diffusion)
   Dopamine 4-O-Sulphate [cytosol] → Dopamine 4-O-Sulphate [extracellular]
   Evidence: PMID 23826355

3588. Dopamine 4-O-Glucuronide Transport, EC 7.6.2.2
   ATP [cytosol] + H2O [cytosol] + Dopamine-4-O-Glucuronide [cytosol] → ADP [cytosol] + H+ [cytosol] + Pi [cytosol] + Dopamine-4-O-Glucuronide [extracellular]
   Genes: ABCC1

3589. Dopamine 3-O-Glucuronide Transport, EC 7.6.2.2
   ATP [cytosol] + H2O [cytosol] + Dopamine-3-O-Glucuronide [cytosol] → ADP [cytosol] + H+ [cytosol] + Pi [cytosol] + Dopamine-3-O-Glucuronide [extracellular]
   Genes: ABCC1
   Evidence: PMID 8640791

3590. Transport of 5-S-Glutathionyl-L-Dopa, EC 7.6.2.2
   5-S-glutathionyl-L-dopa [cytosol] + ATP [cytosol] + H2O [cytosol] → 5-S-glutathionyl-L-dopa [extracellular] + ADP [cytosol] + H+ [cytosol] + Pi [cytosol]
   Genes: RALBP1 or ABCC1
   Evidence: PMID 9164836

3591. Transport of 5-S-Cysteinyldopa
   5-S-cysteinyldopa [cytosol] ⇌ 5-S-cysteinyldopa [extracellular]

3592. Transport of 4-S-Glutathionyl-5, 6-Dihydroxyindoline
   5-S-glutathionyl-aminochrome reduced [cytosol] + ATP [cytosol] + H2O [cytosol] → 5-S-glutathionyl-aminochrome reduced [extracellular] + ADP [cytosol] + H+ [cytosol] + Pi [cytosol]

3593. Transport of 5-S-Cysteinyldopamine
   5-S-Cysteinyldopamine [cytosol] ⇌ 5-S-Cysteinyldopamine [extracellular]

3594. Transport of 5-S-Glutathionyl-Dopamine, EC 7.6.2.2
   5-S-glutathionyl-dopamine [cytosol] + ATP [cytosol] + H2O [cytosol] → 5-S-glutathionyl-dopamine [extracellular] + ADP [cytosol] + H+ [cytosol] + Pi [cytosol]
   Genes: RALBP1 or ABCC1

3595. Transport of 6, 7-Dihydroxy-1, 2, 3, 4-Tetrahydroisoquinoline
   6,7-dihydroxy-1,2,3,4-tetrahydroisoquinoline [cytosol] ⇌ 6,7-dihydroxy-1,2,3,4-tetrahydroisoquinoline [extracellular]
   Evidence: PMID 8420138

3596. Transport of 6, 7-Dihydroxy-1, 2, 3, 4-Tetrahydroisoquinoline
   1,2-dehydrosalsolinol [cytosol] ⇌ 1,2-dehydrosalsolinol [extracellular]
   Evidence: PMID 8420138

3597. Ganglioside Ga1 (Asialo Gm1) Endocytosis
   GA1 [extracellular] → GA1 [lysosome]

3598. Ganglioside Gm1A Endocytosis
   GM1alpha [extracellular] → GM1alpha [lysosome]

3599. Ganglioside Gm2A Endocytosis
   GM2alpha [extracellular] → GM2alpha [lysosome]

3600. Ganglioside Gd3 Endocytosis
   GD3 [extracellular] → GD3 [Golgi apparatus]

3601. Ganglioside Gd3 Endocytosis
   GD3 [extracellular] → GD3 [lysosome]

3602. Transport of Gd3, Lysosomal
   GD3 [lysosome] → GD3 [cytosol]

3603. Transport of Gd3, Mitochondrial
   GD3 [cytosol] → GD3 [mitochondria]

3604. Ganglioside Gm1 Endocytosis
   Ganglioside Gm1 [extracellular] → Ganglioside Gm1 [Golgi apparatus]

3605. Ganglioside Gm1 Endocytosis
   Ganglioside Gm1 [extracellular] → Ganglioside Gm1 [lysosome]

3606. Ganglioside Gm2 Endocytosis
   GM2 [extracellular] → GM2 [Golgi apparatus]

3607. Ganglioside Gm2 Endocytosis
   GM2 [extracellular] → GM2 [lysosome]

3608. Ammonia Er Transport, Diffusion
   NH4+ [cytosol] ⇌ NH4+ [endoplasmic reticulum]

3609. Omega Hydroxy Testosterone Transport
   19-hydroxytestosterone [cytosol] ⇌ 19-hydroxytestosterone [endoplasmic reticulum]

3610. transport of UDP-galactose (cytosol to nucleus)
   UDP-galactose [cytosol] ⇌ UDP-galactose [nucleus]

3611. UDPgalactose Transport, Endoplasmatic Reticulum
   UDP-galactose [cytosol] → UDP-galactose [endoplasmic reticulum]

3612. Fatty Acid Intracellular Transport, Mitochondrial
   (9Z,12Z,15Z,18Z)-tetracosatetraenoyl-CoA [cytosol] ⇌ (9Z,12Z,15Z,18Z)-tetracosatetraenoyl-CoA [mitochondria]

3613. Fatty Acid Intracellular Transport, Mitochondrial
   (6Z,9Z,12Z,15Z,18Z)-tetracosapentaenoyl-CoA [cytosol] ⇌ (6Z,9Z,12Z,15Z,18Z)-tetracosapentaenoyl-CoA [mitochondria]

3614. Fatty Acid Intracellular Transport, Mitochondrial
   (9Z,12Z,15Z,18Z,21Z)-tetracosapentaenoyl-CoA [cytosol] ⇌ (9Z,12Z,15Z,18Z,21Z)-tetracosapentaenoyl-CoA [mitochondria]

3615. Phytoceramide Transport, Golgi Apparatus
   Phytoceramide [cytosol] → Phytoceramide [Golgi apparatus]

3616. Phytoceramide Transport, Endoplasmatic Reticulum
   Phytoceramide [cytosol] → Phytoceramide [endoplasmic reticulum]

3617. transport of sphingosine (cytosol to nucleus)
   sphingosine [cytosol] ⇌ sphingosine [nucleus]
   Evidence: PMID 29937227, 32530796
   Note: Lipid with no transporter: the outer nuclear membrane is continuous with the ER and joins the inner nuclear membrane at the nuclear pores, so the lipid reaches the nuclear envelope and inner nuclear membrane by lateral diffusion in this continuous membrane (PMID:29937227, PMID:32530796).

3618. Sphingosine Intracellular Transport
   sphingosine [cytosol] ⇌ sphingosine [Golgi apparatus]

3619. Dihydroceramide Transport, Golgi Apparatus
   dihydroceramide pool [cytosol] → dihydroceramide pool [Golgi apparatus]

3620. Dihydroceramide Transport, Endoplasmatic Reticulum
   dihydroceramide pool [cytosol] → dihydroceramide pool [endoplasmic reticulum]

3621. Phytosphingosine Transport, from Golgi to Cytosol (Flippase?)
   phytosphingosine [Golgi apparatus] → phytosphingosine [cytosol]

3622. Phytosphingosine Transport, from Er to Cytosol (Flippase?)
   phytosphingosine [endoplasmic reticulum] → phytosphingosine [cytosol]

3623. Transport of 3, 4-Dihydroxyphenylethanol via Passive Diffusion
   3,4-Dihydroxyphenylethanol [extracellular] ⇌ 3,4-Dihydroxyphenylethanol [cytosol]

3624. Galactocerebroside Intracellular Transport
   D-galactosyl-N-acylsphingosine [cytosol] ⇌ D-galactosyl-N-acylsphingosine [endoplasmic reticulum]

3625. transport of D-galactosyl-N-acylsphingosine (cytosol to nucleus)
   D-galactosyl-N-acylsphingosine [cytosol] ⇌ D-galactosyl-N-acylsphingosine [nucleus]
   Evidence: PMID 29937227, 32530796
   Note: Lipid with no transporter: the outer nuclear membrane is continuous with the ER and joins the inner nuclear membrane at the nuclear pores, so the lipid reaches the nuclear envelope and inner nuclear membrane by lateral diffusion in this continuous membrane (PMID:29937227, PMID:32530796).

3626. transport of ceramide pool (cytosol to nucleus)
   ceramide pool [cytosol] ⇌ ceramide pool [nucleus]
   Evidence: PMID 29937227, 32530796
   Note: Lipid with no transporter: the outer nuclear membrane is continuous with the ER and joins the inner nuclear membrane at the nuclear pores, so the lipid reaches the nuclear envelope and inner nuclear membrane by lateral diffusion in this continuous membrane (PMID:29937227, PMID:32530796).

3627. Transport of Gd1A
   GD1a [Golgi apparatus] → GD1a [cytosol]

3628. transport of GD1a (cytosol to nucleus)
   GD1a [cytosol] ⇌ GD1a [nucleus]
   Evidence: PMID 29937227, 32530796
   Note: Lipid with no transporter: the outer nuclear membrane is continuous with the ER and joins the inner nuclear membrane at the nuclear pores, so the lipid reaches the nuclear envelope and inner nuclear membrane by lateral diffusion in this continuous membrane (PMID:29937227, PMID:32530796).

3629. ADP/ATP Transporter, Golgi
   ADP [Golgi apparatus] + ATP [cytosol] → ADP [cytosol] + ATP [Golgi apparatus]

3630. Transport of Gd1B
   GD1b [cytosol] ⇌ GD1b [lysosome]

3631. Adenosine 3', 5'-Bisphosphate Lysosome Transport
   PAP [lysosome] → PAP [cytosol]

3632. Glucuronidated bile acid excretion (CA-24G)
   ATP [cytosol] + H2O [cytosol] + Cholic acid-24glucuronide, CA-24G [cytosol] → ADP [cytosol] + H+ [cytosol] + Pi [cytosol] + Cholic acid-24glucuronide, CA-24G [extracellular]
   Genes: ABCC2 or ABCC3 or ABCG2
   Evidence: PMID 10529008, 25210150

3633. Glucuronidated Compound Transport (CA-24G)
   Cholic acid-24glucuronide, CA-24G [cytosol] ⇌ Cholic acid-24glucuronide, CA-24G [endoplasmic reticulum]

3634. Glucuronidated bile acid excretion (CDCA-24G)
   ATP [cytosol] + H2O [cytosol] + Chenodeoxycholic acid-24glucuronide, CDCA-24G [cytosol] → ADP [cytosol] + H+ [cytosol] + Pi [cytosol] + Chenodeoxycholic acid-24glucuronide, CDCA-24G [extracellular]
   Genes: ABCC2 or ABCB11 or ABCC3 or ABCG2
   Evidence: PMID 10529008, 25210150

3635. Glucuronidated Compound Transport (CDCA-24G)
   Chenodeoxycholic acid-24glucuronide, CDCA-24G [cytosol] ⇌ Chenodeoxycholic acid-24glucuronide, CDCA-24G [endoplasmic reticulum]

3636. Glucuronidated bile acid excretion (CDCA-3G)
   ATP [cytosol] + H2O [cytosol] + Chenodeoxycholic acid-3glucuronide, CDCA-3G [cytosol] → ADP [cytosol] + H+ [cytosol] + Pi [cytosol] + Chenodeoxycholic acid-3glucuronide, CDCA-3G [extracellular]
   Genes: ABCC2 or ABCB11 or ABCC3 or ABCG2
   Evidence: PMID 10529008, 25210150

3637. Glucuronidated Compound Transport (CDCA-3G)
   Chenodeoxycholic acid-3glucuronide, CDCA-3G [cytosol] ⇌ Chenodeoxycholic acid-3glucuronide, CDCA-3G [endoplasmic reticulum]

3638. Glucuronidated bile acid excretion (DCA-24g)
   ATP [cytosol] + H2O [cytosol] + Deoxycholic acid-24glucuronide, CDA-24G [cytosol] → ADP [cytosol] + H+ [cytosol] + Pi [cytosol] + Deoxycholic acid-24glucuronide, CDA-24G [extracellular]
   Genes: ABCC2 or ABCB11 or ABCC3 or ABCG2
   Evidence: PMID 10529008, 25210150

3639. Glucuronidated Compound Transport (DCA-24g)
   Deoxycholic acid-24glucuronide, CDA-24G [cytosol] ⇌ Deoxycholic acid-24glucuronide, CDA-24G [endoplasmic reticulum]

3640. Glucuronidated bile acid excretion (DCA-3G)
   ATP [cytosol] + H2O [cytosol] + Deoxycholic acid-3glucuronide, CDA-3G [cytosol] → ADP [cytosol] + H+ [cytosol] + Pi [cytosol] + Deoxycholic acid-3glucuronide, CDA-3G [extracellular]
   Genes: ABCC2 or ABCB11 or ABCC3 or ABCG2
   Evidence: PMID 10529008, 25210150

3641. Glucuronidated Compound Transport (DCA-3G)
   Deoxycholic acid-3glucuronide, CDA-3G [cytosol] ⇌ Deoxycholic acid-3glucuronide, CDA-3G [endoplasmic reticulum]

3642. Glucuronidated bile acid excretion (HCA-24G)
   ATP [cytosol] + H2O [cytosol] + Hyocholic acid-24glucuronide, HCA-24G [cytosol] → ADP [cytosol] + H+ [cytosol] + Pi [cytosol] + Hyocholic acid-24glucuronide, HCA-24G [extracellular]
   Genes: ABCC2 or ABCB11 or ABCC3 or ABCG2
   Evidence: PMID 10529008, 25210150

3643. Glucuronidated Compound Transport (HCA-24G)
   Hyocholic acid-24glucuronide, HCA-24G [cytosol] ⇌ Hyocholic acid-24glucuronide, HCA-24G [endoplasmic reticulum]

3644. Glucuronidated bile acid excretion (HCA-6G)
   ATP [cytosol] + H2O [cytosol] + Hyocholic acid-6glucuronide, HCA-6G [cytosol] → ADP [cytosol] + H+ [cytosol] + Pi [cytosol] + Hyocholic acid-6glucuronide, HCA-6G [extracellular]
   Genes: ABCC2 or ABCB11 or ABCC3 or ABCG2
   Evidence: PMID 10529008, 25210150

3645. Glucuronidated Compound Transport (HCA-6G)
   Hyocholic acid-6glucuronide, HCA-6G [cytosol] ⇌ Hyocholic acid-6glucuronide, HCA-6G [endoplasmic reticulum]

3646. Glucuronidated bile acid excretion (HDCA-24G)
   ATP [cytosol] + H2O [cytosol] + Hyodeoxycholic acid-24glucuronide, HDCA-24G [cytosol] → ADP [cytosol] + H+ [cytosol] + Pi [cytosol] + Hyodeoxycholic acid-24glucuronide, HDCA-24G [extracellular]
   Genes: ABCC2 or ABCB11 or ABCC3 or ABCG2
   Evidence: PMID 10529008, 25210150

3647. Glucuronidated Compound Transport (HDCA-24G)
   Hyodeoxycholic acid-24glucuronide, HDCA-24G [cytosol] ⇌ Hyodeoxycholic acid-24glucuronide, HDCA-24G [endoplasmic reticulum]

3648. Glucuronidated bile acid excretion (HDCA-6G)
   ATP [cytosol] + H2O [cytosol] + Hyodeoxycholic acid-6glucuronide, HDCA-6G [cytosol] → ADP [cytosol] + H+ [cytosol] + Pi [cytosol] + Hyodeoxycholic acid-6glucuronide, HDCA-6G [extracellular]
   Genes: ABCC2 or ABCB11 or ABCC3 or ABCG2
   Evidence: PMID 10529008, 25210150

3649. Glucuronidated Compound Transport (HDCA-6G)
   Hyodeoxycholic acid-6glucuronide, HDCA-6G [cytosol] ⇌ Hyodeoxycholic acid-6glucuronide, HDCA-6G [endoplasmic reticulum]

3650. Glucuronidated bile acid excretion (LCA-24G)
   ATP [cytosol] + H2O [cytosol] + Lithocholic acid-24glucuronide, CDCA-24G [cytosol] → ADP [cytosol] + H+ [cytosol] + Pi [cytosol] + Lithocholic acid-24glucuronide, CDCA-24G [extracellular]
   Genes: ABCC2 or ABCB11 or ABCC3 or ABCG2
   Evidence: PMID 10529008, 25210150

3651. Glucuronidated Compound Transport (LCA-24G)
   Lithocholic acid-24glucuronide, CDCA-24G [cytosol] ⇌ Lithocholic acid-24glucuronide, CDCA-24G [endoplasmic reticulum]

3652. Glucuronidated bile acid excretion (LCA-3G)
   ATP [cytosol] + H2O [cytosol] + Lithocholic acid-3glucuronide, CDCA-3G [cytosol] → ADP [cytosol] + H+ [cytosol] + Pi [cytosol] + Lithocholic acid-3glucuronide, CDCA-3G [extracellular]
   Genes: ABCC2 or ABCB11 or ABCC3 or ABCG2
   Evidence: PMID 10529008, 25210150

3653. Glucuronidated Compound Transport (LCA-3G)
   Lithocholic acid-3glucuronide, CDCA-3G [cytosol] ⇌ Lithocholic acid-3glucuronide, CDCA-3G [endoplasmic reticulum]

3654. Bile salt transport (hyodeoxycholic acid)
   hyodeoxycholate [cytosol] ⇌ hyodeoxycholate [endoplasmic reticulum]
   Evidence: PMID 15975683

3655. 1A25HVITD2tm
   1-alpha,25-dihydroxyvitamin D2 [mitochondria] ⇌ 1-alpha,25-dihydroxyvitamin D2 [cytosol]

3656. 1A25HVITD2t
   1-alpha,25-dihydroxyvitamin D2 [cytosol] ⇌ 1-alpha,25-dihydroxyvitamin D2 [extracellular]

3657. GLACtm
   D-glucurono-6,3-lactone [cytosol] ⇌ D-glucurono-6,3-lactone [mitochondria]

3658. PIt2mi
   H+ [inner mitochondria] + Pi [inner mitochondria] → H+ [mitochondria] + Pi [mitochondria]
   Genes: SLC25A3

3659. Htmi
   H+ [inner mitochondria] → H+ [mitochondria]
   Genes: SLC25A14 or UCP1 or SLC25A27 or UCP3 or UCP2

3660. transport of dAMP (cytosol to nucleus)
   dAMP [cytosol] ⇌ dAMP [nucleus]

3661. transport of RNA (cytosol to nucleus)
   RNA [nucleus] → RNA [cytosol]
   Genes: NUP160 and TPR and NDC1 and NUP133 and NUP37 and SEH1L and NUP50 and NUP188 and RAE1 and NUP93 and NUP88 and NUP98 and NUP107 and NUP155 and GLE1 and NUP43 and NUP153 and NUP85 and NUP214 and NUP210 and NUP42 and NUP54 and NUP58 and RANBP2 and AHCTF1 and NUP205 and SEC13 and DDX19B and NUP35 and POM121 and NUP62
   Evidence: PMID 25836925

3662. MAR20113
   MAM00185c [cytosol] ⇌ MAM00185m [mitochondria]

3663. MAR20115
   AMP [cytosol] ⇌ AMP [peroxisome]
   Genes: SLC25A17
   Evidence: PMID 22185573

3664. MAR20116
   ADP [cytosol] ⇌ ADP [peroxisome]
   Genes: SLC25A17
   Evidence: PMID 22185573

3665. MAR20118
   CoA [peroxisome] + FMN [cytosol] ⇌ CoA [cytosol] + FMN [peroxisome]
   Genes: SLC25A17
   Evidence: PMID 22185573

3666. MAR20119
   FAD [peroxisome] + FMN [cytosol] ⇌ FAD [cytosol] + FMN [peroxisome]
   Genes: SLC25A17
   Evidence: PMID 22185573

3667. MAR20120
   FMN [cytosol] + NAD+ [peroxisome] ⇌ FMN [peroxisome] + NAD+ [cytosol]
   Genes: SLC25A17
   Evidence: PMID 22185573

3668. MAR20121
   AMP [peroxisome] + FMN [cytosol] ⇌ AMP [cytosol] + FMN [peroxisome]
   Genes: SLC25A17
   Evidence: PMID 22185573

3669. MAR20122
   ADP [peroxisome] + FMN [cytosol] ⇌ ADP [cytosol] + FMN [peroxisome]
   Genes: SLC25A17
   Evidence: PMID 22185573

3670. MAR20123
   CoA [peroxisome] + FAD [cytosol] ⇌ CoA [cytosol] + FAD [peroxisome]
   Genes: SLC25A17
   Evidence: PMID 22185573

3671. MAR20124
   FAD [cytosol] + NAD+ [peroxisome] ⇌ FAD [peroxisome] + NAD+ [cytosol]
   Genes: SLC25A17
   Evidence: PMID 22185573

3672. MAR20125
   AMP [peroxisome] + FAD [cytosol] ⇌ AMP [cytosol] + FAD [peroxisome]
   Genes: SLC25A17
   Evidence: PMID 22185573

3673. MAR20126
   ADP [peroxisome] + FAD [cytosol] ⇌ ADP [cytosol] + FAD [peroxisome]
   Genes: SLC25A17
   Evidence: PMID 22185573

3674. MAR20127
   CoA [peroxisome] + NAD+ [cytosol] ⇌ CoA [cytosol] + NAD+ [peroxisome]
   Genes: SLC25A17
   Evidence: PMID 22185573

3675. MAR20128
   AMP [peroxisome] + NAD+ [cytosol] ⇌ AMP [cytosol] + NAD+ [peroxisome]
   Genes: SLC25A17
   Evidence: PMID 22185573

3676. MAR20129
   ADP [peroxisome] + NAD+ [cytosol] ⇌ ADP [cytosol] + NAD+ [peroxisome]
   Genes: SLC25A17
   Evidence: PMID 22185573

3677. MAR20130
   AMP [cytosol] + CoA [peroxisome] ⇌ AMP [peroxisome] + CoA [cytosol]
   Genes: SLC25A17
   Evidence: PMID 22185573

3678. MAR20131
   ADP [cytosol] + CoA [peroxisome] ⇌ ADP [peroxisome] + CoA [cytosol]
   Genes: SLC25A17
   Evidence: PMID 22185573

3679. MAR20165
   GTP [cytosol] ⇌ GTP [mitochondria]
   Genes: SLC25A36 or SLC25A33
   Evidence: PMID 25320081

3680. Transport (ATP-Dependent) into Extracellular Space
   (2R)-pristanic acid [cytosol] + ATP [cytosol] + H2O [cytosol] → (2R)-pristanic acid [extracellular] + ADP [cytosol] + H+ [cytosol] + Pi [cytosol]
   Evidence: PMID 9831619, 5555776, 23104810

3681. Export of 5'-deoxyadenosine from mitochondria
   5-deoxyadenosine [mitochondria] ⇌ 5-deoxyadenosine [cytosol]
   Evidence: PMID 34126623

3682. transport of 5-deoxyadenosine (cytosol to extracellular)
   5-deoxyadenosine [cytosol] ⇌ 5-deoxyadenosine [extracellular]

3683. Transport of 1,2-D-glucosyl-5-D-(galactosyloxy)-L-lysine-procollagen (Cytosol to Extracellular)
   1,2-D-glucosyl-5-D-(galactosyloxy)-L-lysine-procollagen [cytosol] → 1,2-D-glucosyl-5-D-(galactosyloxy)-L-lysine-procollagen [extracellular]
   Evidence: PMID 7982970, 20470363
   Note: Stands in for secretory-pathway export of procollagen; the lysine modifications (MAR06983-MAR06985) occur in the ER lumen, see #335.

3684. (S)-dihydroorotate transport, cytosol to extracellular
   (S)-dihydroorotate [cytosol] ⇌ (S)-dihydroorotate [extracellular]
   Evidence: PMID 30643150

3685. transport of cholesterol (cytosol to extracellular)
   cholesterol [cytosol] ⇌ cholesterol [extracellular]
   Genes: NPC1L1

3686. Biotin Reversible Transport via Proton Symport, Mitochondria, EC 3.5.1.12
   biotin [cytosol] + H+ [cytosol] ⇌ biotin [mitochondria] + H+ [mitochondria]
   Genes: SLC16A1
   Evidence: PMID 12949353, 15121743, 16011464

3687. Biotin Uptake (Antiport)
   biotin [extracellular] + H+ [cytosol] → biotin [cytosol] + H+ [extracellular]
   Evidence: PMID 14770311, 15623830

3688. Release of Biotin Across the Basolatral Membrane
   biotin [cytosol] → biotin [extracellular]
   Evidence: PMID 1953660, 21749321
   Note: https://doi.org/10.1258/000456306775141713 chapter 16, page 339-340

3689. transport of biotin (cytosol to extracellular)
   biotin [extracellular] + H+ [extracellular] → biotin [cytosol] + H+ [cytosol]
   Genes: SLC16A1

3690. transport of biotin (cytosol to nucleus)
   biotin [cytosol] ⇌ biotin [nucleus]

3691. Biotin Transport via Sodium Symport
   biotin [extracellular] + 2 Na+ [extracellular] → biotin [cytosol] + 2 Na+ [cytosol]
   Genes: SLC5A6
   Evidence: PMID 10329687, 10334869, 12646417, 15561972, 9516450

3692. transport of Ca2+ (cytosol to extracellular), PMCA, EC 7.2.2.10
   ATP [cytosol] + Ca2+ [cytosol] + H2O [cytosol] → ADP [cytosol] + Ca2+ [extracellular] + H+ [cytosol] + Pi [cytosol]
   Genes: ATP2B4 or ATP2B3 or ATP2B1 or ATP2B2
   Evidence: PMID 691040, 8396145

3693. Na+/Ca2+-NH4+ Antiport
   Ca2+ [extracellular] + 4 Na+ [cytosol] + NH4+ [extracellular] ⇌ Ca2+ [cytosol] + 4 Na+ [extracellular] + NH4+ [cytosol]
   Genes: SLC24A1 or SLC24A2
   Evidence: PMID 10484410, 10662833, 11294880, 12379639, 14770312, 9478004

3694. transport of Ca2+ and Na+ (cytosol to extracellular)
   Ca2+ [cytosol] + 3 Na+ [extracellular] → Ca2+ [extracellular] + 3 Na+ [cytosol]
   Genes: SLC8A3 or SLC8A2 or SLC8A1

3695. Transport of Homocarnosine
   Ca2+ [cytosol] + H+ [extracellular] + homocarnosine [cytosol] ⇌ Ca2+ [extracellular] + H+ [cytosol] + homocarnosine [extracellular]
   Evidence: PMID 24514908

3696. Calcium (Ca+2) Transport via Ion Channels (Extracellular to Cytosol)
   Ca2+ [extracellular] ⇌ Ca2+ [cytosol]
   Genes: CACNA1G or CACNA1S or CACNA1I or CACNA1F or TRPV5 or CACNA1A or CACNA1B or CACNA1C or CACNA1D or ORAI2 or TRPV6 or ORAI3 or CACNA1H or CACNA1E or ORAI1
   Evidence: PMID 21749716, 21746798, 16921383, 17442569, 11097838, 19261737, 29258289